A KEGG organism pathway
Organism: Actinobacillus pleuropneumoniae AP76 (serotype 7) (Prokaryotes > Bacteria > other Gammaproteobacteria > Actinobacillus)
Projected from a reference pathway through KEGG orthologs, so not all of it need apply to this organism.

## Reaction sequence 1
1) Acetyl-CoA <=> Acetyl phosphate. Acetyl-CoA + Orthophosphate <=> CoA + Acetyl phosphate (R00230, EC 2.3.1.8). Catalysed by phosphate acetyltransferase: pta (APP7_0685).
2) Acetyl phosphate <=> Acetate. ATP + Acetate <=> ADP + Acetyl phosphate (R00315, EC 2.7.2.1). Catalysed by acetate kinase: ackA (APP7_0686).

## Further reactions
* Acetyl-CoA => Malonyl-CoA. ATP + Acetyl-CoA + HCO3- <=> ADP + Orthophosphate + Malonyl-CoA (R00742, EC 6.4.1.2). Catalysed by acetyl-CoA carboxylase, biotin carboxylase subunit: accC (APP7_1955); acetyl-CoA carboxylase carboxyl transferase subunit alpha: accA (APP7_1546); acetyl-CoA carboxylase carboxyl transferase subunit beta: accD (APP7_0676); acetyl-CoA carboxylase biotin carboxyl carrier protein: accB (APP7_1954).
* Succinate <=> Fumarate. Quinone + Succinate <=> Hydroquinone + Fumarate (R02164, EC 1.3.5.1). Catalysed by succinate dehydrogenase flavoprotein subunit: frdA (APP7_1590); succinate dehydrogenase iron-sulfur subunit: frdB (APP7_1589); succinate dehydrogenase subunit C: frdC (APP7_1588); succinate dehydrogenase subunit D: frdD (APP7_1587).
* Fumarate <=> (S)-Malate. (S)-Malate <=> Fumarate + H2O (R01082, EC 4.2.1.2). Catalysed by fumarate hydratase, class II: fumC (APP7_1842).
* Phosphoenolpyruvate => Oxaloacetate. Orthophosphate + Oxaloacetate <=> H2O + Phosphoenolpyruvate + CO2 (R00345, EC 4.1.1.31). Catalysed by phosphoenolpyruvate carboxylase: pepC (APP7_0344).
* Oxaloacetate => (S)-Malate. (S)-Malate + NAD+ <=> Oxaloacetate + NADH + H+ (R00342, EC 1.1.1.37). Catalysed by malate dehydrogenase: mdh (APP7_1347).
* Succinate => Succinyl-CoA. ATP + Succinate + CoA <=> ADP + Orthophosphate + Succinyl-CoA (R00405, EC 6.2.1.5). Catalysed by succinyl-CoA synthetase alpha subunit: sucD (APP7_0528); succinyl-CoA synthetase beta subunit: sucC (APP7_0529).
* Formate + Tetrahydrofolate => 10-Formyltetrahydrofolate. Tetrahydrofolate + Formate + ATP <=> ADP + Orthophosphate + 10-Formyltetrahydrofolate (R00943, EC 6.3.4.3). Catalysed by formate--tetrahydrofolate ligase: fhs (APP7_0543).
* 10-Formyltetrahydrofolate => 5,10-Methenyltetrahydrofolate. 5,10-Methenyltetrahydrofolate + H2O <=> 10-Formyltetrahydrofolate + H+ (R01655, EC 3.5.4.9). Catalysed by methylenetetrahydrofolate dehydrogenase (NADP+) / methenyltetrahydrofolate cyclohydrolase: folD (APP7_0956).
* 5,10-Methenyltetrahydrofolate => 5,10-Methylenetetrahydrofolate. 5,10-Methylenetetrahydrofolate + NADP+ <=> 5,10-Methenyltetrahydrofolate + NADPH (R01220, EC 1.5.1.5). Catalysed by methylenetetrahydrofolate dehydrogenase (NADP+) / methenyltetrahydrofolate cyclohydrolase: folD.
* 5,10-Methylenetetrahydrofolate => 5-Methyltetrahydrofolate. 5-Methyltetrahydrofolate + NAD+ <=> 5,10-Methylenetetrahydrofolate + NADH + H+ (R07168, EC 1.5.1.54). Catalysed by methylenetetrahydrofolate reductase (NADH): metF (APP7_0912).

Name of this pathway: Carbon fixation pathways in prokaryotes - Actinobacillus pleuropneumoniae AP76 (serotype 7)
KEGG pathway apa00720
Class: Metabolism > Energy metabolism

Carbon fixation is an important pathway for autotrophs living in various environments. Plants and cyanobacteria fix CO2 as organic compounds using solar energy mainly by the reductive pentose phosphate cycle (also called Calvin cycle, Calvin-Benson cycle, or Calvin-Benson-Bassham cycle). There are, at least, five additional carbon fixation pathways known to exist in autotrophic bacteria and archaea, which differ in reducing compounds, energy source, and oxygen sensitivity of enzymes. (i) The reductive citric acid cycle (Arnon-Buchanan cycle) is found in microaerophiles and anaerobes, such as green sulfur bacteria. In one complete turn of this cycle, four molecules of CO2 are fixed by the enzymes that are sensitive to oxygen, resulting in the production of one molecule of oxaloacetate, which is itself an intermediate of the cycle. (ii) The reductive acetyl-CoA pathway (Wood-Ljungdahl pathway) is found in strictly anaerobic bacteria and archaea (Proteobacteria, Planctomycetes, Spirochaetes, and Euryarchaeota), some of which are methane-forming. A bifunctional enzyme, carbon monoxide dehydrogenase/acetyl-CoA synthase, catalyzes the reactions from CO2 to CO and from CO2 to a methyl group, and then to generate acetyl-CoA. (iii) The 3-hydroxypropionate bicycle is found in some green non-sulphur bacteria of the family Chloroflexaceae. In one complete turn of this bicycle, three molecules of bicarbonate are converted into one molecule of pyruvate. In addition, this bicycle provides the secondary benefit of useful intermediates for biosynthesis: acetyl-CoA, glyoxylate, and succinyl-CoA. (iv) The hydroxypropionate-hydroxybutyrate cycle is found in aerobic Crenarchaeota, Acidianus, Metallosphaera, and Sulfolobales. Some of the intermediates and the carboxylation reactions are the same as in the 3-hydroxypropionate bicycle. One complete turn of this cycle generates two molecules of acetyl-CoA, one of which is reutilized in the the cycle and the other is removed for cell material biosynthesis. (v) The dicarboxylate-hydroxybutyrate cycle was named after its intermediates: succinate (a kind of dicarboxylate) and hydroxybutyrate. This cycle has been found only in Ignicoccus hospitals, a strictly anaerobic hyperthermophilic archaea. Recent genome study suggests that this cycle may exist in Desulfurococcales (to which Ignicoccus belongs) and Thermoproteales (a taxon close to the origin of archaea). The first half of the cycle, from acetyl-CoA to succinate-CoA, corresponds to the reductive citric acid cycle and the latter half of the cycle, from succinate-CoA to two molecules of acetyl-CoA, corresponds to the hydroxypropionate-hydroxybutyrate cycle.

## Modules complete in this genome
* Phosphate acetyltransferase-acetate kinase pathway, acetyl-CoA => acetate (M00579)
